One subsystem of ModelinRefCondition_thf_c (bgoli/cbmpy-dev), a genome-scale metabolic model of an organism or community that the file does not name: 7 reactions.
The model file names no subsystems; reactions are grouped by the subsystem or pathway that their identifiers have in BiGG, VMH, KEGG or MetaCyc, so a group may be only a fragment of its pathway.

- 2 Oxidized ferredoxin + Phytyl diphosphate + 1,4-Dihydroxy-2-naphthoate → H+ + CO2 + Diphosphate + 2 Reduced ferredoxin + Demethylphylloquinone in the cytosol. 1,4-dihydroxy-2-naphthoate phytyltransferase, no gene assigned.
- H+ + Homogentisate + Phytyl diphosphate → CO2 + Diphosphate + 2-Methyl-6-phytylquinol in the cytosol. homogenitisate phytyltransferase (EC 2.5.1.115), no gene assigned.
- 2-Methyl-6-phytylquinol → delta-Tocopherol in the cytosol. tocopherol cyclase (d) (EC 5.5.1.24), no gene assigned.
- S-Adenosyl-L-methionine + delta-Tocopherol ⇌ H+ + S-Adenosyl-L-homocysteine + beta-Tocopherol in the cytosol. tocopherol O-methyltransferase(2) (EC 2.1.1.95), no gene assigned.
- S-Adenosyl-L-methionine + 2-Methyl-6-phytylquinol ⇌ H+ + S-Adenosyl-L-homocysteine + 2,3-Dimethyl-5-phytylquinol in the cytosol. 2-methyl-6-phytylbenzoquinone methyltransferase (EC 2.1.1.295), no gene assigned.
- 2,3-Dimethyl-5-phytylquinol ⇌ gamma-Tocopherol in the cytosol. tocopherol cyclase (g) (EC 5.5.1.24), no gene assigned.
- S-Adenosyl-L-methionine + gamma-Tocopherol ⇌ H+ + S-Adenosyl-L-homocysteine + alpha-Tocopherol in the cytosol. tocopherol O-methyltransferase (EC 2.1.1.95), no gene assigned.

Subsystem: Ubiquinone and other pterpenoids biosynthesis